One subsystem of 873533.3 (emmamglass/ProbioticsAndWomensHealth), a genome-scale metabolic model of Hoylesella oralis ATCC 33269: 8 reactions and 14 genes.
The model file names no subsystems; reactions are grouped by the subsystem or pathway that their identifiers have in BiGG, VMH, KEGG or MetaCyc, so a group may be only a fragment of its pathway.
Gene identifiers with a prefix, such as pje:CRM71_07580, appear to be sequence matches in KEGG and can belong to other species.

1. Hydroxymethylpyrimidine Kinase (Phosphorylating), EC 2.7.1.49
   Toxopyrimidine + ATP ⇌ ADP + H+ + 4-Amino-5-phosphomethyl-2-methylpyrimidine  (cytosol)
   Genes: pje:CRM71_07580 or pmz:HMPREF0659_A6270 or pfus:ADJ77_06950 or pdn:HMPREF9137_0302 or pit:PIN17_A0736

2. Hydroxymethylpyrimidine Phosphokinase, EC 2.7.4.7
   4-Amino-5-phosphomethyl-2-methylpyrimidine + ATP ⇌ 4-Amino-2-methyl-5-diphosphomethylpyrimidine + ADP  (cytosol)
   Genes: pje:CRM71_07580 or pmz:HMPREF0659_A6270 or pfus:ADJ77_06950 or pdn:HMPREF9137_0302 or pit:PIN17_A0736

3. Tmp-Ppase, EC 2.5.1.3
   4-Methyl-5--2-phosphoethyl-thiazole + H+ + 4-Amino-2-methyl-5-diphosphomethylpyrimidine ⇌ Thiamine phosphate + PPi  (cytosol)
   Genes: pdt:Prede_0415

4. Rxnqt-4191.D, EC 3.1.3.-, 3.1.3.100, 3.1.3.2
   H2O + Thiamine phosphate → Thiamin + Phosphate + H+  (cytosol)
   Genes: pro:HMPREF0669_01077 or psuu:Psuf_007680 or poc:NCTC13071_00246 or llm:llmg_1854

5. Thiamine Pyrophosphokinase, EC 2.7.6.2
   ATP + Thiamin ⇌ AMP + TPP + H+  (cytosol)
   Genes: pro:HMPREF0669_01481

6. Thiamin Diphosphate Phosphohydrolase, EC 3.6.1.15
   H2O + TPP ⇌ Phosphate + H+ + Thiamine phosphate  (cytosol)
   Genes: psuu:Psuf_007680 or poc:NCTC13071_00246

7. ATP:thiamin-phosphate phosphotransferase, EC 2.7.4.16
   ATP + Thiamine phosphate → ADP + TPP  (cytosol)
   Genes: pro:HMPREF0669_01602

8. 1-Deoxy-D-Xylulose-5-Phosphate Synthase, EC 2.2.1.7
   Pyruvate + H+ + Glyceraldehyde3-phosphate → CO2 + 1-deoxy-D-xylulose5-phosphate  (cytosol)
   Genes: toh:BCB71_05505 or peo:AS203_08895

Subsystem: Thiamine metabolism